Primary bile acid biosynthesis in Ligilactobacillus salivarius
Subsystem of Lactobacillus salivarius strain DSM 20554 (Tjmoutinho/Lactobacillus), a genome-scale metabolic model of Ligilactobacillus salivarius. It holds 8 reactions and 4 genes.
The model file names no subsystems; reactions are grouped by the subsystem or pathway that their identifiers have in BiGG, VMH, KEGG or MetaCyc, so a group may be only a fragment of its pathway.

reaction | equation | compartment | EC | gene rule | PMID
rxn02796_c: chenodeoxycholoyltaurine amidohydrolase | H2O + Taurochenodeoxycholate <=> Taurine + Chenodiol | cytosol | 3.5.1.24, 3.5.1.74 | 1624__SBML_DOT:SBML_DOT__peg_._1904 or 1624__SBML_DOT:SBML_DOT__peg_._336 | -
rxn02015_c: Taurocholate amidohydrolase | H2O + Taurocholate <=> Taurine + Cholate | cytosol | 3.5.1.24 | 1624__SBML_DOT:SBML_DOT__peg_._1904 or 1624__SBML_DOT:SBML_DOT__peg_._336 | -
rxn04068_c: Glycocholate amidohydrolase | H2O + Glycocholate <=> Glycine + Cholate | cytosol | 3.5.1.24 | 1624__SBML_DOT:SBML_DOT__peg_._1904 or 1624__SBML_DOT:SBML_DOT__peg_._336 | -
rxn02795_c: Glycochenodeoxycholate amidohydrolase | H2O + Glycochenodeoxycholate <=> Glycine + Chenodiol | cytosol | 3.5.1.24 | 1624__SBML_DOT:SBML_DOT__peg_._1904 or 1624__SBML_DOT:SBML_DOT__peg_._336 | -
rxn02639_c: 3alpha,7alpha,12alpha-trihydroxy-5beta-cholanoyl-CoA:propanoyl-CoA C-acyltransferase | Propionyl-CoA + Choloyl-CoA <=> CoA + 3alpha,7alpha,12alpha-Trihydroxy-5beta-24-oxocholestanoyl-CoA | cytosol | 2.3.1.176 | 1624__SBML_DOT:SBML_DOT__peg_._333 | -
rxn03289_c: 3alpha,7alpha,12alpha,24-tetrahydroxy-5beta-cholestanoyl-CoA:NAD+ oxidoreductase | NAD + 3alpha,7alpha,12alpha,24-Tetrahydroxy-5beta-cholestanoyl-CoA <=> NADH + H+ + 3alpha,7alpha,12alpha-Trihydroxy-5beta-24-oxocholestanoyl-CoA | cytosol | 1.1.1.35 | 1624__SBML_DOT:SBML_DOT__peg_._752 | -
rxn03287_c: 3alpha,7alpha,24-trihydroxy-5beta-cholestanoyl-CoA:NAD+ oxidoreductase | NAD + 3alpha,7alpha,24-Trihydroxy-5beta-cholestanoyl-CoA <=> NADH + H+ + 3alpha,7alpha-Dihydroxy-5beta-24-oxocholestanoyl-CoA | cytosol | 1.1.1.35 | 1624__SBML_DOT:SBML_DOT__peg_._752 | -
rxn14138_c: Propanoyl-CoA:acetyl-CoA C-acyltransferase | Propionyl-CoA + Chenodeoxycholoyl-CoA <=> CoA + 3alpha,7alpha-Dihydroxy-5beta-24-oxocholestanoyl-CoA | cytosol | 2.3.1.176 | 1624__SBML_DOT:SBML_DOT__peg_._333 | -